# Terpenoid backbone biosynthesis - Methanococcus maripaludis C6
KEGG pathway mmx00900
Organism: Methanococcus maripaludis C6 (Prokaryotes > Archaea > Methanobacteriota > Methanococcus)
Derived from the reference map by orthology, which does not show that the pathway is active here.
Class: Metabolism > Metabolism of terpenoids and polyketides

Terpenoids, also known as isoprenoids, are a large class of natural products consisting of isoprene (C5) units. There are two biosynthetic pathways, the mevalonate pathway and the non-mevalonate pathway or the MEP/DOXP pathway, for the terpenoid building blocks: isopentenyl diphosphate (IPP) and dimethylallyl diphosphate (DMAPP). The action of prenyltransferases then generates higher-order building blocks: geranyl diphosphate (GPP), farsenyl diphosphate (FPP), and geranylgeranyl diphosphate (GGPP), which are the precursors of monoterpenoids (C10), sesquiterpenoids (C15), and diterpenoids (C20), respectively. Condensation of these building blocks gives rise to the precursors of sterols (C30) and carotenoids (C40). The MEP/DOXP pathway is absent in higher animals and fungi, but in green plants the MEP/DOXP and mevalonate pathways co-exist in separate cellular compartments. The MEP/DOXP pathway, operating in the plastids, is responsible for the formation of essential oil monoterpenes and linalyl acetate, some sesquiterpenes, diterpenes, and carotenoids and phytol. The mevalonate pathway, operating in the cytosol, gives rise to triterpenes, sterols, and most sesquiterpenes.

C5 isoprenoid biosynthesis, mevalonate pathway, archaea (module M00849, complete in this genome)
(1) Acetyl-CoA <=> Acetoacetyl-CoA. 2 Acetyl-CoA <=> CoA + Acetoacetyl-CoA (R00238, EC 2.3.1.9). Catalysed by acetyl-CoA C-acetyltransferase: MmarC6_1460.
(2) Acetoacetyl-CoA + Acetyl-CoA => (S)-3-Hydroxy-3-methylglutaryl-CoA. (S)-3-Hydroxy-3-methylglutaryl-CoA + CoA <=> Acetyl-CoA + H2O + Acetoacetyl-CoA (R01978, EC 2.3.3.10). Catalysed by hydroxymethylglutaryl-CoA synthase: MmarC6_1461.
(3) (S)-3-Hydroxy-3-methylglutaryl-CoA => (R)-Mevalonate. (R)-Mevalonate + CoA + 2 NADP+ <=> (S)-3-Hydroxy-3-methylglutaryl-CoA + 2 NADPH + 2 H+ (R02082, EC 1.1.1.34). Catalysed by hydroxymethylglutaryl-CoA reductase (NADPH): MmarC6_0860.
(4) (R)-Mevalonate => (R)-5-Phosphomevalonate. ATP + (R)-Mevalonate <=> ADP + (R)-5-Phosphomevalonate (R02245, EC 2.7.1.36). Catalysed by mevalonate kinase: MmarC6_1338.
(5) (R)-5-Phosphomevalonate => trans-Anhydromevalonate 5-phosphate. (R)-5-Phosphomevalonate <=> trans-Anhydromevalonate 5-phosphate + H2O (R12894, EC 4.2.1.182). Catalysed by phosphomecalonate degydratase small subunit: MmarC6_1754; phosphomecalonate degydratase large subunit: MmarC6_1010.
(6) trans-Anhydromevalonate 5-phosphate => Isopentenyl phosphate. trans-Anhydromevalonate 5-phosphate <=> Isopentenyl phosphate + CO2 (R12895, EC 4.1.1.126). Catalysed by flavin prenyltransferase: MmarC6_1118; anhydromevalonate phosphate decarboxylase: MmarC6_1386.
(7) From the product of step 3: (R)-Mevalonate => (R)-Mevalonate 3-phosphate. Reaction R10779. No gene is listed for this step.
(8) (R)-Mevalonate 3-phosphate => (R)-Mevalonate 3,5-bisphosphate. Reaction R10780. No gene is listed for this step.
(9) (R)-Mevalonate 3,5-bisphosphate => Isopentenyl phosphate. Reaction R10781. No gene is listed for this step.
(10) Isopentenyl phosphate => Isopentenyl diphosphate. ATP + Isopentenyl phosphate <=> ADP + Isopentenyl diphosphate (R10093, EC 2.7.4.26). Catalysed by isopentenyl phosphate kinase: MmarC6_1026.
(11) Isopentenyl diphosphate <=> Dimethylallyl diphosphate (R01123, EC 5.3.3.2). Catalysed by isopentenyl-diphosphate Delta-isomerase: MmarC6_0906.

C10-C20 isoprenoid biosynthesis, bacteria (module M00364, complete in this genome)
(1) Dimethylallyl diphosphate + Isopentenyl diphosphate => Geranyl diphosphate. Dimethylallyl diphosphate + Isopentenyl diphosphate <=> Diphosphate + Geranyl diphosphate (R01658, EC 2.5.1.1). Catalysed by geranylgeranyl diphosphate synthase, type I: MmarC6_0904.
(2) Geranyl diphosphate + Isopentenyl diphosphate => trans,trans-Farnesyl diphosphate. Geranyl diphosphate + Isopentenyl diphosphate <=> Diphosphate + trans,trans-Farnesyl diphosphate (R02003, EC 2.5.1.10). Catalysed by geranylgeranyl diphosphate synthase, type I: MmarC6_0904.
(3) trans,trans-Farnesyl diphosphate + Isopentenyl diphosphate => Geranylgeranyl diphosphate. trans,trans-Farnesyl diphosphate + Isopentenyl diphosphate <=> Diphosphate + Geranylgeranyl diphosphate (R02061, EC 2.5.1.29). Catalysed by geranylgeranyl diphosphate synthase, type I: MmarC6_0904.

Further reactions
- Geranylgeranyl diphosphate => tritrans,heptacis-Undecaprenyl diphosphate. Geranylgeranyl diphosphate + 7 Isopentenyl diphosphate <=> 7 Diphosphate + tritrans,heptacis-Undecaprenyl diphosphate (R09730, EC 2.5.1.89). Catalysed by tritrans,polycis-undecaprenyl-diphosphate synthase [geranylgeranyl-diphosphate specific]: MmarC6_1328.

Compounds on the reference map, across all species
Pyruvate; Acetyl-CoA; D-Glyceraldehyde 3-phosphate; Isopentenyl diphosphate; Dimethylallyl diphosphate; Acetoacetyl-CoA; Geranyl diphosphate; Geranylgeranyl diphosphate; (S)-3-Hydroxy-3-methylglutaryl-CoA; (R)-Mevalonate; trans,trans-Farnesyl diphosphate; (R)-5-Phosphomevalonate; (2E,6E)-Farnesol; (R)-5-Diphosphomevalonate; all-trans-Hexaprenyl diphosphate; cis-1,4-Polyisoprene; 2-trans,6-trans-Farnesal; all-trans-Nonaprenyl diphosphate; all-trans-Octaprenyl diphosphate; all-trans-Heptaprenyl diphosphate; all-trans-Pentaprenyl diphosphate; Protein C-terminal S-farnesyl-L-cysteine; di-trans,poly-cis-Undecaprenyl diphosphate; Protein C-terminal S-farnesyl-L-cysteine methyl ester; Phytyl diphosphate; ditrans,polycis-Polyprenyl diphosphate; Polyprenol; 2-C-Methyl-D-erythritol 4-phosphate; 4-(Cytidine 5'-diphospho)-2-C-methyl-D-erythritol; 2-Phospho-4-(cytidine 5'-diphospho)-2-C-methyl-D-erythritol; 1-Deoxy-D-xylulose 5-phosphate; 2-C-Methyl-D-erythritol 2,4-cyclodiphosphate; 1-Hydroxy-2-methyl-2-butenyl 4-diphosphate; Isoprene; 2-cis,6-trans-Farnesyl diphosphate; all-trans-Decaprenyl diphosphate; trans,octacis-Decaprenyl diphosphate; Farnesylcysteine; 2-cis,6-cis-Farnesyl diphosphate; tritrans,heptacis-Undecaprenyl diphosphate; trans,polycis-Polyprenyl diphosphate; S-Farnesyl protein; trans,trans-Farnesyl phosphate; Isopentenyl phosphate; (R)-Mevalonate 3-phosphate; (R)-Mevalonate 3,5-bisphosphate; trans-Anhydromevalonate 5-phosphate

Modules complete in this genome
- C10-C20 isoprenoid biosynthesis, bacteria (M00364)
- C10-C20 isoprenoid biosynthesis, archaea (M00365)
- C5 isoprenoid biosynthesis, mevalonate pathway, archaea (M00849)

Related pathways
- Glycolysis / Gluconeogenesis; Cysteine and methionine metabolism
